One subsystem of Recon3D_copy (cdanielmachado/fluxbound), a genome-scale metabolic model of Homo sapiens: 9 reactions and 100 genes (part 52 of 92).
The model file names no subsystems; reactions are grouped by the subsystem or pathway that their identifiers have in BiGG, VMH, KEGG or MetaCyc, so a group may be only a fragment of its pathway.

(continued) ATP5PF and ATP5PO and ATP5MF) or (ATP5PD and ATP5MG and ATP5MGL and DMAC2L and NSF and ATP5F1A and ATP5F1B and ATP5F1C and ATP5F1D and ATP5F1E and ATP5PB and ATP5MC2 and ATP5ME and ATP5PF and ATP5PO and ATP5MF) or (ATP5PD and ATP5MG and ATP5MGL and DMAC2L and NSF and ATP5F1A and ATP5F1B and ATP5F1C and ATP5F1D and ATP5F1E and ATP5PB and ATP5MC2 and ATP5ME and ATP5PF and ATP5PO and ATP5MF) or (ATP5PD and ATP5MG and ATP5MGL and DMAC2L and NSF and ATP5F1A and ATP5F1B and ATP5F1C and ATP5F1D and ATP5F1E and ATP5PB and ATP5MC2 and ATP5ME and ATP5PF and ATP5PO and ATP5MF) or (ATP5PD and ATP5MG and ATP5MGL and DMAC2L and NSF and ATP5F1A and ATP5F1B and ATP5F1C and ATP5F1D and ATP5F1E and ATP5PB and ATP5MC2 and ATP5ME and ATP5PF and ATP5PO and ATP5MF) or (ATP5PD and ATP5MG and ATP5MGL and DMAC2L and NSF and ATP5F1A and ATP5F1B and ATP5F1C and ATP5F1D and ATP5F1E and ATP5PB and ATP5MC2 and ATP5ME and ATP5PF and ATP5PO and ATP5MF) or (ATP5PD and ATP5MG and ATP5MGL and DMAC2L and NSF and ATP5F1A and ATP5F1B and ATP5F1C and ATP5F1D and ATP5F1E and ATP5PB and ATP5MC2 and ATP5ME and ATP5PF and ATP5PO and ATP5MF) or (ATP5PD and ATP5MG and ATP5MGL and DMAC2L and NSF and ATP5F1A and ATP5F1B and ATP5F1C and ATP5F1D and ATP5F1E and ATP5PB and ATP5MC2 and ATP5ME and ATP5PF and ATP5PO and ATP5MF) or (ATP5PD and ATP5MG and ATP5MGL and DMAC2L and NSF and ATP5F1A and ATP5F1B and ATP5F1C and ATP5F1D and ATP5F1E and ATP5PB and ATP5MC2 and ATP5ME and ATP5PF and ATP5PO and ATP5MF) or (ATP5PD and ATP5MG and ATP5MGL and DMAC2L and NSF and ATP5F1A and ATP5F1B and ATP5F1C and ATP5F1D and ATP5F1E and ATP5PB and ATP5MC2 and ATP5ME and ATP5PF and ATP5PO and ATP5MF) or (ATP5PD and ATP5MG and ATP5MGL and DMAC2L and NSF and ATP5F1A and ATP5F1B and ATP5F1C and ATP5F1D and ATP5F1E and ATP5PB and ATP5MC2 and ATP5ME and ATP5PF and ATP5PO and ATP5MF) or (ATP5PD and ATP5MG and ATP5MGL and DMAC2L and NSF and ATP5F1A and ATP5F1B and ATP5F1C and ATP5F1D and ATP5F1E and ATP5PB and ATP5MC2 and ATP5ME and ATP5PF and ATP5PO and ATP5MF) or (ATP5PD and ATP5MG and ATP5MGL and DMAC2L and NSF and ATP5F1A and ATP5F1B and ATP5F1C and ATP5F1D and ATP5F1E and ATP5PB and ATP5MC2 and ATP5ME and ATP5PF and ATP5PO and ATP5MF) or (ATP5PD and ATP5MG and ATP5MGL and DMAC2L and NSF and ATP5F1A and ATP5F1B and ATP5F1C and ATP5F1D and ATP5F1E and ATP5PB and ATP5MC3 and ATP5ME and ATP5PF and ATP5PO and ATP5MF) or (ATP5PD and ATP5MG and ATP5MGL and DMAC2L and NSF and ATP5F1A and ATP5F1B and ATP5F1C and ATP5F1D and ATP5F1E and ATP5PB and ATP5MC3 and ATP5ME and ATP5PF and ATP5PO and ATP5MF) or (ATP5PD and ATP5MG and ATP5MGL and DMAC2L and NSF and ATP5F1A and ATP5F1B and ATP5F1C and ATP5F1D and ATP5F1E and ATP5PB and ATP5MC3 and ATP5ME and ATP5PF and ATP5PO and ATP5MF) or (ATP5PD and ATP5MG and ATP5MGL and DMAC2L and NSF and ATP5F1A and ATP5F1B and ATP5F1C and ATP5F1D and ATP5F1E and ATP5PB and ATP5MC3 and ATP5ME and ATP5PF and ATP5PO and ATP5MF) or (ATP5PD and ATP5MG and ATP5MGL and DMAC2L and NSF and ATP5F1A and ATP5F1B and ATP5F1C and ATP5F1D and ATP5F1E and ATP5PB and ATP5MC3 and ATP5ME and ATP5PF and ATP5PO and ATP5MF) or (ATP5PD and ATP5MG and ATP5MGL and DMAC2L and NSF and ATP5F1A and ATP5F1B and ATP5F1C and ATP5F1D and ATP5F1E and ATP5PB and ATP5MC3 and ATP5ME and ATP5PF and ATP5PO and ATP5MF) or (ATP5PD and ATP5MG and ATP5MGL and DMAC2L and NSF and ATP5F1A and ATP5F1B and ATP5F1C and ATP5F1D and ATP5F1E and ATP5PB and ATP5MC3 and ATP5ME and ATP5PF and ATP5PO and ATP5MF) or (ATP5PD and ATP5MG and ATP5MGL and DMAC2L and NSF and ATP5F1A and ATP5F1B and ATP5F1C and ATP5F1D and ATP5F1E and ATP5PB and ATP5MC3 and ATP5ME and ATP5PF and ATP5PO and ATP5MF) or (ATP5PD and ATP5MG and ATP5MGL and DMAC2L and NSF and ATP5F1A and ATP5F1B and ATP5F1C and ATP5F1D and ATP5F1E and ATP5PB and ATP5MC3 and ATP5ME and ATP5PF and ATP5PO and ATP5MF) or (ATP5PD and ATP5MG and ATP5MGL and DMAC2L and NSF and ATP5F1A and ATP5F1B and ATP5F1C and ATP5F1D and ATP5F1E and ATP5PB and ATP5MC3 and ATP5ME and ATP5PF and ATP5PO and ATP5MF) or (ATP5PD and ATP5MG and ATP5MGL and DMAC2L and NSF and ATP5F1A and ATP5F1B and ATP5F1C and ATP5F1D and ATP5F1E and ATP5PB and ATP5MC3 and ATP5ME and ATP5PF and ATP5PO and ATP5MF) or (ATP5PD and ATP5MG and ATP5MGL and DMAC2L and NSF and ATP5F1A and ATP5F1B and ATP5F1C and ATP5F1D and ATP5F1E and ATP5PB and ATP5MC3 and ATP5ME and ATP5PF and ATP5PO and ATP5MF) or (ATP5PD and ATP5MG and ATP5MGL and DMAC2L and NSF and ATP5F1A and ATP5F1B and ATP5F1C and ATP5F1D and ATP5F1E and ATP5PB and ATP5MC3 and ATP5ME and ATP5PF and ATP5PO and ATP5MF) or (ATP5PD and ATP5MG and ATP5MGL and DMAC2L and NSF and ATP5F1A and ATP5F1B and ATP5F1C and ATP5F1D and ATP5F1E and ATP5PB and ATP5MC3 and ATP5ME and ATP5PF and ATP5PO and ATP5MF) or (ATP5PD and ATP5MG and ATP5MGL and DMAC2L and NSF and ATP5F1A and ATP5F1B and ATP5F1C and ATP5F1D and ATP5F1E and ATP5PB and ATP5MC3 and ATP5ME and ATP5PF and ATP5PO and ATP5MF) or (ATP5PD and ATP5MG and ATP5MGL and DMAC2L and NSF and ATP5F1A and ATP5F1B and ATP5F1C and ATP5F1D and ATP5F1E and ATP5PB and ATP5MC3 and ATP5ME and ATP5PF and ATP5PO and ATP5MF) or (ATP5PD and ATP5MG and ATP5MGL and DMAC2L and NSF and ATP5F1A and ATP5F1B and ATP5F1C and ATP5F1D and ATP5F1E and ATP5PB and ATP5MC3 and ATP5ME and ATP5PF and ATP5PO and ATP5MF) or (ATP5PD and ATP5MG and ATP5MGL and DMAC2L and NSF and ATP5F1A and ATP5F1B and ATP5F1C and ATP5F1D and ATP5F1E and ATP5PB and ATP5MC3 and ATP5ME and ATP5PF and ATP5PO and ATP5MF) or (ATP5PD and ATP5MG and ATP5MGL and DMAC2L and NSF and ATP5F1A and ATP5F1B and ATP5F1C and ATP5F1D and ATP5F1E and ATP5PB and ATP5MC3 and ATP5ME and ATP5PF and ATP5PO and ATP5MF) or (ATP5PD and ATP5MG and ATP5MGL and DMAC2L and NSF and ATP5F1A and ATP5F1B and ATP5F1C and ATP5F1D and ATP5F1E and ATP5PB and ATP5MC3 and ATP5ME and ATP5PF and ATP5PO and ATP5MF) or (ATP5PD and ATP5MG and ATP5MGL and DMAC2L and NSF and ATP5F1A and ATP5F1B and ATP5F1C and ATP5F1D and ATP5F1E and ATP5PB and ATP5MC3 and ATP5ME and ATP5PF and ATP5PO and ATP5MF) or (ATP5PD and ATP5MG and ATP5MGL and DMAC2L and NSF and ATP5F1A and ATP5F1B and ATP5F1C and ATP5F1D and ATP5F1E and ATP5PB and ATP5MC3 and ATP5ME and ATP5PF and ATP5PO and ATP5MF) or (ATP5PD and ATP5MG and ATP5MGL and DMAC2L and NSF and ATP5F1A and ATP5F1B and ATP5F1C and ATP5F1D and ATP5F1E and ATP5PB and ATP5MC3 and ATP5ME and ATP5PF and ATP5PO and ATP5MF) or (ATP5PD and ATP5MG and ATP5MGL and DMAC2L and NSF and ATP5F1A and ATP5F1B and ATP5F1C and ATP5F1D and ATP5F1E and ATP5PB and ATP5MC3 and ATP5ME and ATP5PF and ATP5PO and ATP5MF) or (ATP5PD and ATP5MG and ATP5MGL and DMAC2L and NSF and ATP5F1A and ATP5F1B and ATP5F1C and ATP5F1D and ATP5F1E and ATP5PB and ATP5MC3 and ATP5ME and ATP5PF and ATP5PO and ATP5MF) or (ATP5PD and ATP5MG and ATP5MGL and DMAC2L and NSF and ATP5F1A and ATP5F1B and ATP5F1C and ATP5F1D and ATP5F1E and ATP5PB and ATP5MC3 and ATP5ME and ATP5PF and ATP5PO and ATP5MF) or (ATP5PD and ATP5MG and ATP5MGL and DMAC2L and NSF and ATP5F1A and ATP5F1B and ATP5F1C and ATP5F1D and ATP5F1E and ATP5PB and ATP5MC3 and ATP5ME and ATP5PF and ATP5PO and ATP5MF) or (ATP5PD and ATP5MG and ATP5MGL and DMAC2L and NSF and ATP5F1A and ATP5F1B and ATP5F1C and ATP5F1D and ATP5F1E and ATP5PB and ATP5MC3 and ATP5ME and ATP5PF and ATP5PO and ATP5MF) or (ATP5PD and ATP5MG and ATP5MGL and DMAC2L and NSF and ATP5F1A and ATP5F1B and ATP5F1C and ATP5F1D and ATP5F1E and ATP5PB and ATP5MC3 and ATP5ME and ATP5PF and ATP5PO and ATP5MF) or (ATP5PD and ATP5MG and ATP5MGL and DMAC2L and NSF and ATP5F1A and ATP5F1B and ATP5F1C and ATP5F1D and ATP5F1E and ATP5PB and ATP5MC3 and ATP5ME and ATP5PF and ATP5PO and ATP5MF) or (ATP5PD and ATP5MG and ATP5MGL and DMAC2L and NSF and ATP5F1A and ATP5F1B and ATP5F1C and ATP5F1D and ATP5F1E and ATP5PB and ATP5MC3 and ATP5ME and ATP5PF and ATP5PO and ATP5MF) or (ATP5PD and ATP5MG and ATP5MGL and DMAC2L and NSF and ATP5F1A and ATP5F1B and ATP5F1C and ATP5F1D and ATP5F1E and ATP5PB and ATP5MC3 and ATP5ME and ATP5PF and ATP5PO and ATP5MF) or (ATP5PD and ATP5MG and ATP5MGL and DMAC2L and NSF and ATP5F1A and ATP5F1B and ATP5F1C and ATP5F1D and ATP5F1E and ATP5PB and ATP5MC3 and ATP5ME and ATP5PF and ATP5PO and ATP5MF) or (ATP5PD and ATP5MG and ATP5MGL and DMAC2L and NSF and ATP5F1A and ATP5F1B and ATP5F1C and ATP5F1D and ATP5F1E and ATP5PB and ATP5MC3 and ATP5ME and ATP5PF and ATP5PO and ATP5MF) or (ATP5PD and ATP5MG and ATP5MGL and DMAC2L and NSF and ATP5F1A and ATP5F1B and ATP5F1C and ATP5F1D and ATP5F1E and ATP5PB and ATP5MC3 and ATP5ME and ATP5PF and ATP5PO and ATP5MF) or (ATP5PD and ATP5MG and ATP5MGL and DMAC2L and NSF and ATP5F1A and ATP5F1B and ATP5F1C and ATP5F1D and ATP5F1E and ATP5PB and ATP5MC3 and ATP5ME and ATP5PF and ATP5PO and ATP5MF) or (ATP5PD and ATP5MG and ATP5MGL and DMAC2L and NSF and ATP5F1A and ATP5F1B and ATP5F1C and ATP5F1D and ATP5F1E and ATP5PB and ATP5MC3 and ATP5ME and ATP5PF and ATP5PO and ATP5MF) or (ATP5PD and ATP5MG and ATP5MGL and DMAC2L and NSF and ATP5F1A and ATP5F1B and ATP5F1C and ATP5F1D and ATP5F1E and ATP5PB and ATP5MC3 and ATP5ME and ATP5PF and ATP5PO and ATP5MF) or (ATP5PD and ATP5MG and ATP5MGL and DMAC2L and NSF and ATP5F1A and ATP5F1B and ATP5F1C and ATP5F1D and ATP5F1E and ATP5PB and ATP5MC3 and ATP5ME and ATP5PF and ATP5PO and ATP5MF) or (ATP5PD and ATP5MG and ATP5MGL and DMAC2L and NSF and ATP5F1A and ATP5F1B and ATP5F1C and ATP5F1D and ATP5F1E and ATP5PB and ATP5MC3 and ATP5ME and ATP5PF and ATP5PO and ATP5MF) or (ATP5PD and ATP5MG and ATP5MGL and DMAC2L and NSF and ATP5F1A and ATP5F1B and ATP5F1C and ATP5F1D and ATP5F1E and ATP5PB and ATP5MC3 and ATP5ME and ATP5PF and ATP5PO and ATP5MF) or (ATP5PD and ATP5MG and ATP5MGL and DMAC2L and NSF and ATP5F1A and ATP5F1B and ATP5F1C and ATP5F1D and ATP5F1E and ATP5PB and ATP5MC3 and ATP5ME and ATP5PF and ATP5PO and ATP5MF) or (ATP5PD and ATP5MG and ATP5MGL and DMAC2L and NSF and ATP5F1A and ATP5F1B and ATP5F1C and ATP5F1D and ATP5F1E and ATP5PB and ATP5MC3 and ATP5ME and ATP5PF and ATP5PO and ATP5MF) or (ATP5PD and ATP5MG and ATP5MGL and DMAC2L and NSF and ATP5F1A and ATP5F1B and ATP5F1C and ATP5F1D and ATP5F1E and ATP5PB and ATP5MC3 and ATP5ME and ATP5PF and ATP5PO and ATP5MF) or (ATP5PD and ATP5MG and ATP5MGL and DMAC2L and NSF and ATP5F1A and ATP5F1B and ATP5F1C and ATP5F1D and ATP5F1E and ATP5PB and ATP5MC3 and ATP5ME and ATP5PF and ATP5PO and ATP5MF) or (ATP5PD and ATP5MG and ATP5MGL and DMAC2L and NSF and ATP5F1A and ATP5F1B and ATP5F1C and ATP5F1D and ATP5F1E and ATP5PB and ATP5MC1 and ATP5ME and ATP5PF and ATP5PO and ATP5MF) or (ATP5PD and ATP5MG and ATP5MGL and DMAC2L and NSF and ATP5F1A and ATP5F1B and ATP5F1C and ATP5F1D and ATP5F1E and ATP5PB and ATP5MC1 and ATP5ME and ATP5PF and ATP5PO and ATP5MF) or (ATP5PD and ATP5MG and ATP5MGL and DMAC2L and NSF and ATP5F1A and ATP5F1B and ATP5F1C and ATP5F1D and ATP5F1E and ATP5PB and ATP5MC1 and ATP5ME and ATP5PF and ATP5PO and ATP5MF) or (ATP5PD and ATP5MG and ATP5MGL and DMAC2L and NSF and ATP5F1A and ATP5F1B and ATP5F1C and ATP5F1D and ATP5F1E and ATP5PB and ATP5MC1 and ATP5ME and ATP5PF and ATP5PO and ATP5MF) or (ATP5PD and ATP5MG and ATP5MGL and DMAC2L and NSF and ATP5F1A and ATP5F1B and ATP5F1C and ATP5F1D and ATP5F1E and ATP5PB and ATP5MC1 and ATP5ME and ATP5PF and ATP5PO and ATP5MF) or (ATP5PD and ATP5MG and ATP5MGL and DMAC2L and NSF and ATP5F1A and ATP5F1B and ATP5F1C and ATP5F1D and ATP5F1E and ATP5PB and ATP5MC1 and ATP5ME and ATP5PF and ATP5PO and ATP5MF) or (ATP5PD and ATP5MG and ATP5MGL and DMAC2L and NSF and ATP5F1A and ATP5F1B and ATP5F1C and ATP5F1D and ATP5F1E and ATP5PB and ATP5MC1 and ATP5ME and ATP5PF and ATP5PO and ATP5MF) or (ATP5PD and ATP5MG and ATP5MGL and DMAC2L and NSF and ATP5F1A and ATP5F1B and ATP5F1C and ATP5F1D and ATP5F1E and ATP5PB and ATP5MC1 and ATP5ME and ATP5PF and ATP5PO and ATP5MF) or (ATP5PD and ATP5MG and ATP5MGL and DMAC2L and NSF and ATP5F1A and ATP5F1B and ATP5F1C and ATP5F1D and ATP5F1E and ATP5PB and ATP5MC1 and ATP5ME and ATP5PF and ATP5PO and ATP5MF) or (ATP5PD and ATP5MG and ATP5MGL and DMAC2L and NSF and ATP5F1A and ATP5F1B and ATP5F1C and ATP5F1D and ATP5F1E and ATP5PB and ATP5MC1 and ATP5ME and ATP5PF and ATP5PO and ATP5MF) or (ATP5PD and ATP5MG and ATP5MGL and DMAC2L and NSF and ATP5F1A and ATP5F1B and ATP5F1C and ATP5F1D and ATP5F1E and ATP5PB and ATP5MC1 and ATP5ME and ATP5PF and ATP5PO and ATP5MF) or (ATP5PD and ATP5MG and ATP5MGL and DMAC2L and NSF and ATP5F1A and ATP5F1B and ATP5F1C and ATP5F1D and ATP5F1E and ATP5PB and ATP5MC1 and ATP5ME and ATP5PF and ATP5PO and ATP5MF) or (ATP5PD and ATP5MG and ATP5MGL and DMAC2L and NSF and ATP5F1A and ATP5F1B and ATP5F1C and ATP5F1D and ATP5F1E and ATP5PB and ATP5MC1 and ATP5ME and ATP5PF and ATP5PO and ATP5MF) or (ATP5PD and ATP5MG and ATP5MGL and DMAC2L and NSF and ATP5F1A and ATP5F1B and ATP5F1C and ATP5F1D and ATP5F1E and ATP5PB and ATP5MC1 and ATP5ME and ATP5PF and ATP5PO and ATP5MF) or (ATP5PD and ATP5MG and ATP5MGL and DMAC2L and NSF and ATP5F1A and ATP5F1B and ATP5F1C and ATP5F1D and ATP5F1E and ATP5PB and ATP5MC1 and ATP5ME and ATP5PF and ATP5PO and ATP5MF) or (ATP5PD and ATP5MG and ATP5MGL and DMAC2L and NSF and ATP5F1A and ATP5F1B and ATP5F1C and ATP5F1D and ATP5F1E and ATP5PB and ATP5MC1 and ATP5ME and ATP5PF and ATP5PO and ATP5MF) or (ATP5PD and ATP5MG and ATP5MGL and DMAC2L and NSF and ATP5F1A and ATP5F1B and ATP5F1C and ATP5F1D and ATP5F1E and ATP5PB and ATP5MC1 and ATP5ME and ATP5PF and ATP5PO and ATP5MF) or (ATP5PD and ATP5MG and ATP5MGL and DMAC2L and NSF and ATP5F1A and ATP5F1B and ATP5F1C and ATP5F1D and ATP5F1E and ATP5PB and ATP5MC1 and ATP5ME and ATP5PF and ATP5PO and ATP5MF) or (ATP5PD and ATP5MG and ATP5MGL and DMAC2L and NSF and ATP5F1A and ATP5F1B and ATP5F1C and ATP5F1D and ATP5F1E and ATP5PB and ATP5MC1 and ATP5ME and ATP5PF and ATP5PO and ATP5MF) or (ATP5PD and ATP5MG and ATP5MGL and DMAC2L and NSF and ATP5F1A and ATP5F1B and ATP5F1C and ATP5F1D and ATP5F1E and ATP5PB and ATP5MC1 and ATP5ME and ATP5PF and ATP5PO and ATP5MF) or (ATP5PD and ATP5MG and ATP5MGL and DMAC2L and NSF and ATP5F1A and ATP5F1B and ATP5F1C and ATP5F1D and ATP5F1E and ATP5PB and ATP5MC1 and ATP5ME and ATP5PF and ATP5PO and ATP5MF) or (ATP5PD and ATP5MG and ATP5MGL and DMAC2L and NSF and ATP5F1A and ATP5F1B and ATP5F1C and ATP5F1D and ATP5F1E and ATP5PB and ATP5MC1 and ATP5ME and ATP5PF and ATP5PO and ATP5MF) or (ATP5PD and ATP5MG and ATP5MGL and DMAC2L and NSF and ATP5F1A and ATP5F1B and ATP5F1C and ATP5F1D and ATP5F1E and ATP5PB and ATP5MC1 and ATP5ME and ATP5PF and ATP5PO and ATP5MF) or (ATP5PD and ATP5MG and ATP5MGL and DMAC2L and NSF and ATP5F1A and ATP5F1B and ATP5F1C and ATP5F1D and ATP5F1E and ATP5PB and ATP5MC1 and ATP5ME and ATP5PF and ATP5PO and ATP5MF) or (ATP5PD and ATP5MG and ATP5MGL and DMAC2L and NSF and ATP5F1A and ATP5F1B and ATP5F1C and ATP5F1D and ATP5F1E and ATP5PB and ATP5MC1 and ATP5ME and ATP5PF and ATP5PO and ATP5MF) or (ATP5PD and ATP5MG and ATP5MGL and DMAC2L and NSF and ATP5F1A and ATP5F1B and ATP5F1C and ATP5F1D and ATP5F1E and ATP5PB and ATP5MC1 and ATP5ME and ATP5PF and ATP5PO and ATP5MF) or (ATP5PD and ATP5MG and ATP5MGL and DMAC2L and NSF and ATP5F1A and ATP5F1B and ATP5F1C and ATP5F1D and ATP5F1E and ATP5PB and ATP5MC1 and ATP5ME and ATP5PF and ATP5PO and ATP5MF) or (ATP5PD and ATP5MG and ATP5MGL and DMAC2L and NSF and ATP5F1A and ATP5F1B and ATP5F1C and ATP5F1D and ATP5F1E and ATP5PB and ATP5MC1 and ATP5ME and ATP5PF and ATP5PO and ATP5MF) or (ATP5PD and ATP5MG and ATP5MGL and DMAC2L and NSF and ATP5F1A and ATP5F1B and ATP5F1C and ATP5F1D and ATP5F1E and ATP5PB and ATP5MC1 and ATP5ME and ATP5PF and ATP5PO and ATP5MF) or (ATP5PD and ATP5MG and ATP5MGL and DMAC2L and NSF and ATP5F1A and ATP5F1B and ATP5F1C and ATP5F1D and ATP5F1E and ATP5PB and ATP5MC1 and ATP5ME and ATP5PF and ATP5PO and ATP5MF) or (ATP5PD and ATP5MG and ATP5MGL and DMAC2L and NSF and ATP5F1A and ATP5F1B and ATP5F1C and ATP5F1D and ATP5F1E and ATP5PB and ATP5MC2 and ATP5ME and ATP5PF and ATP5PO and ATP5MF) or (ATP5PD and ATP5MG and ATP5MGL and DMAC2L and NSF and ATP5F1A and ATP5F1B and ATP5F1C and ATP5F1D and ATP5F1E and ATP5PB and ATP5MC2 and ATP5ME and ATP5PF and ATP5PO and ATP5MF) or (ATP5PD and ATP5MG and ATP5MGL and DMAC2L and NSF and ATP5F1A and ATP5F1B and ATP5F1C and ATP5F1D and ATP5F1E and ATP5PB and ATP5MC2 and ATP5ME and ATP5PF and ATP5PO and ATP5MF) or (ATP5PD and ATP5MG and ATP5MGL and DMAC2L and NSF and ATP5F1A and ATP5F1B and ATP5F1C and ATP5F1D and ATP5F1E and ATP5PB and ATP5MC2 and ATP5ME and ATP5PF and ATP5PO and ATP5MF) or (ATP5PD and ATP5MG and ATP5MGL and DMAC2L and NSF and ATP5F1A and ATP5F1B and ATP5F1C and ATP5F1D and ATP5F1E and ATP5PB and ATP5MC2 and ATP5ME and ATP5PF and ATP5PO and ATP5MF) or (ATP5PD and ATP5MG and ATP5MGL and DMAC2L and NSF and ATP5F1A and ATP5F1B and ATP5F1C and ATP5F1D and ATP5F1E and ATP5PB and ATP5MC2 and ATP5ME and ATP5PF and ATP5PO and ATP5MF) or (ATP5PD and ATP5MG and ATP5MGL and DMAC2L and NSF and ATP5F1A and ATP5F1B and ATP5F1C and ATP5F1D and ATP5F1E and ATP5PB and ATP5MC2 and ATP5ME and ATP5PF and ATP5PO and ATP5MF) or (ATP5PD and ATP5MG and ATP5MGL and DMAC2L and NSF and ATP5F1A and ATP5F1B and ATP5F1C and ATP5F1D and ATP5F1E and ATP5PB and ATP5MC2 and ATP5ME and ATP5PF and ATP5PO and ATP5MF) or (ATP5PD and ATP5MG and ATP5MGL and DMAC2L and NSF and ATP5F1A and ATP5F1B and ATP5F1C and ATP5F1D and ATP5F1E and ATP5PB and ATP5MC2 and ATP5ME and ATP5PF and ATP5PO and ATP5MF) or (ATP5PD and ATP5MG and ATP5MGL and DMAC2L and NSF and ATP5F1A and ATP5F1B and ATP5F1C and ATP5F1D and ATP5F1E and ATP5PB and ATP5MC2 and ATP5ME and ATP5PF and ATP5PO and ATP5MF) or (ATP5PD and ATP5MG and ATP5MGL and DMAC2L and NSF and ATP5F1A and ATP5F1B and ATP5F1C and ATP5F1D and ATP5F1E and ATP5PB and ATP5MC2 and ATP5ME and ATP5PF and ATP5PO and ATP5MF) or (ATP5PD and ATP5MG and ATP5MGL and DMAC2L and NSF and ATP5F1A and ATP5F1B and ATP5F1C and ATP5F1D and ATP5F1E and ATP5PB and ATP5MC2 and ATP5ME and ATP5PF and ATP5PO and ATP5MF) or (ATP5PD and ATP5MG and ATP5MGL and DMAC2L and NSF and ATP5F1A and ATP5F1B and ATP5F1C and ATP5F1D and ATP5F1E and ATP5PB and ATP5MC2 and ATP5ME and ATP5PF and ATP5PO and ATP5MF) or (ATP5PD and ATP5MG and ATP5MGL and DMAC2L and NSF and ATP5F1A and ATP5F1B and ATP5F1C and ATP5F1D and ATP5F1E and ATP5PB and ATP5MC2 and ATP5ME and ATP5PF and ATP5PO and ATP5MF) or (ATP5PD and ATP5MG and ATP5MGL and DMAC2L and NSF and ATP5F1A and ATP5F1B and ATP5F1C and ATP5F1D and ATP5F1E and ATP5PB and ATP5MC2 and ATP5ME and ATP5PF and ATP5PO and ATP5MF) or (ATP5PD and ATP5MG and ATP5MGL and DMAC2L and NSF and ATP5F1A and ATP5F1B and ATP5F1C and ATP5F1D and ATP5F1E and ATP5PB and ATP5MC2 and ATP5ME and ATP5PF and ATP5PO and ATP5MF) or (ATP5PD and ATP5MG and ATP5MGL and DMAC2L and NSF and ATP5F1A and ATP5F1B and ATP5F1C and ATP5F1D and ATP5F1E and ATP5PB and ATP5MC2 and ATP5ME and ATP5PF and ATP5PO and ATP5MF) or (ATP5PD and ATP5MG and ATP5MGL and DMAC2L and NSF and ATP5F1A and ATP5F1B and ATP5F1C and ATP5F1D and ATP5F1E and ATP5PB and ATP5MC2 and ATP5ME and ATP5PF and ATP5PO and ATP5MF) or (ATP5PD and ATP5MG and ATP5MGL and DMAC2L and NSF and ATP5F1A and ATP5F1B and ATP5F1C and ATP5F1D and ATP5F1E and ATP5PB and ATP5MC2 and ATP5ME and ATP5PF and ATP5PO and ATP5MF) or (ATP5PD and ATP5MG and ATP5MGL and DMAC2L and NSF and ATP5F1A and ATP5F1B and ATP5F1C and ATP5F1D and ATP5F1E and ATP5PB and ATP5MC2 and ATP5ME and ATP5PF and ATP5PO and ATP5MF) or (ATP5PD and ATP5MG and ATP5MGL and DMAC2L and NSF and ATP5F1A and ATP5F1B and ATP5F1C and ATP5F1D and ATP5F1E and ATP5PB and ATP5MC2 and ATP5ME and ATP5PF and ATP5PO and ATP5MF) or (ATP5PD and ATP5MG and ATP5MGL and DMAC2L and NSF and ATP5F1A and ATP5F1B and ATP5F1C and ATP5F1D and ATP5F1E and ATP5PB and ATP5MC2 and ATP5ME and ATP5PF and ATP5PO and ATP5MF) or (ATP5PD and ATP5MG and ATP5MGL and DMAC2L and NSF and ATP5F1A and ATP5F1B and ATP5F1C and ATP5F1D and ATP5F1E and ATP5PB and ATP5MC2 and ATP5ME and ATP5PF and ATP5PO and ATP5MF) or (ATP5PD and ATP5MG and ATP5MGL and DMAC2L and NSF and ATP5F1A and ATP5F1B and ATP5F1C and ATP5F1D and ATP5F1E and ATP5PB and ATP5MC2 and ATP5ME and ATP5PF and ATP5PO and ATP5MF) or (ATP5PD and ATP5MG and ATP5MGL and DMAC2L and NSF and ATP5F1A and ATP5F1B and ATP5F1C and ATP5F1D and ATP5F1E and ATP5PB and ATP5MC2 and ATP5ME and ATP5PF and ATP5PO and ATP5MF) or (ATP5PD and ATP5MG and ATP5MGL and DMAC2L and NSF and ATP5F1A and ATP5F1B and ATP5F1C and ATP5F1D and ATP5F1E and ATP5PB and ATP5MC2 and ATP5ME and ATP5PF and ATP5PO and ATP5MF) or (ATP5PD and ATP5MG and ATP5MGL and DMAC2L and NSF and ATP5F1A and ATP5F1B and ATP5F1C and ATP5F1D and ATP5F1E and ATP5PB and ATP5MC2 and ATP5ME and ATP5PF and ATP5PO and ATP5MF) or (ATP5PD and ATP5MG and ATP5MGL and DMAC2L and NSF and ATP5F1A and ATP5F1B and ATP5F1C and ATP5F1D and ATP5F1E and ATP5PB and ATP5MC2 and ATP5ME and ATP5PF and ATP5PO and ATP5MF) or (ATP5PD and ATP5MG and ATP5MGL and DMAC2L and NSF and ATP5F1A and ATP5F1B and ATP5F1C and ATP5F1D and ATP5F1E and ATP5PB and ATP5MC2 and ATP5ME and ATP5PF and ATP5PO and ATP5MF) or (ATP5PD and ATP5MG and ATP5MGL and DMAC2L and NSF and ATP5F1A and ATP5F1B and ATP5F1C and ATP5F1D and ATP5F1E and ATP5PB and ATP5MC2 and ATP5ME and ATP5PF and ATP5PO and ATP5MF) or (ATP5PD and ATP5MG and ATP5MGL and DMAC2L and NSF and ATP5F1A and ATP5F1B and ATP5F1C and ATP5F1D and ATP5F1E and ATP5PB and ATP5MC3 and ATP5ME and ATP5PF and ATP5PO and ATP5MF) or (ATP5PD and ATP5MG and ATP5MGL and DMAC2L and NSF and ATP5F1A and ATP5F1B and ATP5F1C and ATP5F1D and ATP5F1E and ATP5PB and ATP5MC3 and ATP5ME and ATP5PF and ATP5PO and ATP5MF) or (ATP5PD and ATP5MG and ATP5MGL and DMAC2L and NSF and ATP5F1A and ATP5F1B and ATP5F1C and ATP5F1D and ATP5F1E and ATP5PB and ATP5MC3 and ATP5ME and ATP5PF and ATP5PO and ATP5MF) or (ATP5PD and ATP5MG and ATP5MGL and DMAC2L and NSF and ATP5F1A and ATP5F1B and ATP5F1C and ATP5F1D and ATP5F1E and ATP5PB and ATP5MC3 and ATP5ME and ATP5PF and ATP5PO and ATP5MF) or (ATP5PD and ATP5MG and ATP5MGL and DMAC2L and NSF and ATP5F1A and ATP5F1B and ATP5F1C and ATP5F1D and ATP5F1E and ATP5PB and ATP5MC3 and ATP5ME and ATP5PF and ATP5PO and ATP5MF) or (ATP5PD and ATP5MG and ATP5MGL and DMAC2L and NSF and ATP5F1A and ATP5F1B and ATP5F1C and ATP5F1D and ATP5F1E and ATP5PB and ATP5MC3 and ATP5ME and ATP5PF and ATP5PO and ATP5MF) or (ATP5PD and ATP5MG and ATP5MGL and DMAC2L and NSF and ATP5F1A and ATP5F1B and ATP5F1C and ATP5F1D and ATP5F1E and ATP5PB and ATP5MC3 and ATP5ME and ATP5PF and ATP5PO and ATP5MF) or (ATP5PD and ATP5MG and ATP5MGL and DMAC2L and NSF and ATP5F1A and ATP5F1B and ATP5F1C and ATP5F1D and ATP5F1E and ATP5PB and ATP5MC3 and ATP5ME and ATP5PF and ATP5PO and ATP5MF) or (ATP5PD and ATP5MG and ATP5MGL and DMAC2L and NSF and ATP5F1A and ATP5F1B and ATP5F1C and ATP5F1D and ATP5F1E and ATP5PB and ATP5MC3 and ATP5ME and ATP5PF and ATP5PO and ATP5MF) or (ATP5PD and ATP5MG and ATP5MGL and DMAC2L and NSF and ATP5F1A and ATP5F1B and ATP5F1C and ATP5F1D and ATP5F1E and ATP5PB and ATP5MC3 and ATP5ME and ATP5PF and ATP5PO and ATP5MF) or (ATP5PD and ATP5MG and ATP5MGL and DMAC2L and NSF and ATP5F1A and ATP5F1B and ATP5F1C and ATP5F1D and ATP5F1E and ATP5PB and ATP5MC3 and ATP5ME and ATP5PF and ATP5PO and ATP5MF) or (ATP5PD and ATP5MG and ATP5MGL and DMAC2L and NSF and ATP5F1A and ATP5F1B and ATP5F1C and ATP5F1D and ATP5F1E and ATP5PB and ATP5MC3 and ATP5ME and ATP5PF and ATP5PO and ATP5MF) or (ATP5PD and ATP5MG and ATP5MGL and DMAC2L and NSF and ATP5F1A and ATP5F1B and ATP5F1C and ATP5F1D and ATP5F1E and ATP5PB and ATP5MC3 and ATP5ME and ATP5PF and ATP5PO and ATP5MF) or (ATP5PD and ATP5MG and ATP5MGL and DMAC2L and NSF and ATP5F1A and ATP5F1B and ATP5F1C and ATP5F1D and ATP5F1E and ATP5PB and ATP5MC3 and ATP5ME and ATP5PF and ATP5PO and ATP5MF) or (ATP5PD and ATP5MG and ATP5MGL and DMAC2L and NSF and ATP5F1A and ATP5F1B and ATP5F1C and ATP5F1D and ATP5F1E and ATP5PB and ATP5MC3 and ATP5ME and ATP5PF and ATP5PO and ATP5MF) or (ATP5PD and ATP5MG and ATP5MGL and DMAC2L and NSF and ATP5F1A and ATP5F1B and ATP5F1C and ATP5F1D and ATP5F1E and ATP5PB and ATP5MC3 and ATP5ME and ATP5PF and ATP5PO and ATP5MF) or (ATP5PD and ATP5MG and ATP5MGL and DMAC2L and NSF and ATP5F1A and ATP5F1B and ATP5F1C and ATP5F1D and ATP5F1E and ATP5PB and ATP5MC3 and ATP5ME and ATP5PF and ATP5PO and ATP5MF) or (ATP5PD and ATP5MG and ATP5MGL and DMAC2L and NSF and ATP5F1A and ATP5F1B and ATP5F1C and ATP5F1D and ATP5F1E and ATP5PB and ATP5MC3 and ATP5ME and ATP5PF and ATP5PO and ATP5MF) or (ATP5PD and ATP5MG and ATP5MGL and DMAC2L and NSF and ATP5F1A and ATP5F1B and ATP5F1C and ATP5F1D and ATP5F1E and ATP5PB and ATP5MC3 and ATP5ME and ATP5PF and ATP5PO and ATP5MF) or (ATP5PD and ATP5MG and ATP5MGL and DMAC2L and NSF and ATP5F1A and ATP5F1B and ATP5F1C and ATP5F1D and ATP5F1E and ATP5PB and ATP5MC3 and ATP5ME and ATP5PF and ATP5PO and ATP5MF) or (ATP5PD and ATP5MG and ATP5MGL and DMAC2L and NSF and ATP5F1A and ATP5F1B and ATP5F1C and ATP5F1D and ATP5F1E and ATP5PB and ATP5MC3 and ATP5ME and ATP5PF and ATP5PO and ATP5MF) or (ATP5PD and ATP5MG and ATP5MGL and DMAC2L and NSF and ATP5F1A and ATP5F1B and ATP5F1C and ATP5F1D and ATP5F1E and ATP5PB and ATP5MC3 and ATP5ME and ATP5PF and ATP5PO and ATP5MF) or (ATP5PD and ATP5MG and ATP5MGL and DMAC2L and NSF and ATP5F1A and ATP5F1B and ATP5F1C and ATP5F1D and ATP5F1E and ATP5PB and ATP5MC3 and ATP5ME and ATP5PF and ATP5PO and ATP5MF) or (ATP5PD and ATP5MG and ATP5MGL and DMAC2L and NSF and ATP5F1A and ATP5F1B and ATP5F1C and ATP5F1D and ATP5F1E and ATP5PB and ATP5MC3 and ATP5ME and ATP5PF and ATP5PO and ATP5MF) or (ATP5PD and ATP5MG and ATP5MGL and DMAC2L and NSF and ATP5F1A and ATP5F1B and ATP5F1C and ATP5F1D and ATP5F1E and ATP5PB and ATP5MC3 and ATP5ME and ATP5PF and ATP5PO and ATP5MF) or (ATP5PD and ATP5MG and ATP5MGL and DMAC2L and NSF and ATP5F1A and ATP5F1B and ATP5F1C and ATP5F1D and ATP5F1E and ATP5PB and ATP5MC3 and ATP5ME and ATP5PF and ATP5PO and ATP5MF) or (ATP5PD and ATP5MG and ATP5MGL and DMAC2L and NSF and ATP5F1A and ATP5F1B and ATP5F1C and ATP5F1D and ATP5F1E and ATP5PB and ATP5MC3 and ATP5ME and ATP5PF and ATP5PO and ATP5MF) or (ATP5PD and ATP5MG and ATP5MGL and DMAC2L and NSF and ATP5F1A and ATP5F1B and ATP5F1C and ATP5F1D and ATP5F1E and ATP5PB and ATP5MC3 and ATP5ME and ATP5PF and ATP5PO and ATP5MF) or (ATP5PD and ATP5MG and ATP5MGL and DMAC2L and NSF and ATP5F1A and ATP5F1B and ATP5F1C and ATP5F1D and ATP5F1E and ATP5PB and ATP5MC3 and ATP5ME and ATP5PF and ATP5PO and ATP5MF) or (ATP5PD and ATP5MG and ATP5MGL and DMAC2L and NSF and ATP5F1A and ATP5F1B and ATP5F1C and ATP5F1D and ATP5F1E and ATP5PB and ATP5MC3 and ATP5ME and ATP5PF and ATP5PO and ATP5MF) or (ATP5PD and ATP5MG and ATP5MGL and DMAC2L and NSF and ATP5F1A and ATP5F1B and ATP5F1C and ATP5F1D and ATP5F1E and ATP5PB and ATP5MC3 and ATP5ME and ATP5PF and ATP5PO and ATP5MF) or (ATP5PD and ATP5MG and ATP5MGL and DMAC2L and NSF and ATP5F1A and ATP5F1B and ATP5F1C and ATP5F1D and ATP5F1E and ATP5PB and ATP5MC3 and ATP5ME and ATP5PF and ATP5PO and ATP5MF) or (ATP5PD and ATP5MG and ATP5MGL and DMAC2L and NSF and ATP5F1A and ATP5F1B and ATP5F1C and ATP5F1D and ATP5F1E and ATP5PB and ATP5MC3 and ATP5ME and ATP5PF and ATP5PO and ATP5MF) or (ATP5PD and ATP5MG and ATP5MGL and DMAC2L and NSF and ATP5F1A and ATP5F1B and ATP5F1C and ATP5F1D and ATP5F1E and ATP5PB and ATP5MC3 and ATP5ME and ATP5PF and ATP5PO and ATP5MF) or (ATP5PD and ATP5MG and ATP5MGL and DMAC2L and NSF and ATP5F1A and ATP5F1B and ATP5F1C and ATP5F1D and ATP5F1E and ATP5PB and ATP5MC3 and ATP5ME and ATP5PF and ATP5PO and ATP5MF) or (ATP5PD and ATP5MG and ATP5MGL and DMAC2L and NSF and ATP5F1A and ATP5F1B and ATP5F1C and ATP5F1D and ATP5F1E and ATP5PB and ATP5MC3 and ATP5ME and ATP5PF and ATP5PO and ATP5MF) or (ATP5PD and ATP5MG and ATP5MGL and DMAC2L and NSF and ATP5F1A and ATP5F1B and ATP5F1C and ATP5F1D and ATP5F1E and ATP5PB and ATP5MC3 and ATP5ME and ATP5PF and ATP5PO and ATP5MF) or (ATP5PD and ATP5MG and ATP5MGL and DMAC2L and NSF and ATP5F1A and ATP5F1B and ATP5F1C and ATP5F1D and ATP5F1E and ATP5PB and ATP5MC3 and ATP5ME and ATP5PF and ATP5PO and ATP5MF) or (ATP5PD and ATP5MG and ATP5MGL and DMAC2L and NSF and ATP5F1A and ATP5F1B and ATP5F1C and ATP5F1D and ATP5F1E and ATP5PB and ATP5MC3 and ATP5ME and ATP5PF and ATP5PO and ATP5MF) or (ATP5PD and ATP5MG and ATP5MGL and DMAC2L and NSF and ATP5F1A and ATP5F1B and ATP5F1C and ATP5F1D and ATP5F1E and ATP5PB and ATP5MC3 and ATP5ME and ATP5PF and ATP5PO and ATP5MF) or (ATP5PD and ATP5MG and ATP5MGL and DMAC2L and NSF and ATP5F1A and ATP5F1B and ATP5F1C and ATP5F1D and ATP5F1E and ATP5PB and ATP5MC3 and ATP5ME and ATP5PF and ATP5PO and ATP5MF) or (ATP5PD and ATP5MG and ATP5MGL and DMAC2L and NSF and ATP5F1A and ATP5F1B and ATP5F1C and ATP5F1D and ATP5F1E and ATP5PB and ATP5MC3 and ATP5ME and ATP5PF and ATP5PO and ATP5MF) or (ATP5PD and ATP5MG and ATP5MGL and DMAC2L and NSF and ATP5F1A and ATP5F1B and ATP5F1C and ATP5F1D and ATP5F1E and ATP5PB and ATP5MC3 and ATP5ME and ATP5PF and ATP5PO and ATP5MF) or (ATP5PD and ATP5MG and ATP5MGL and DMAC2L and NSF and ATP5F1A and ATP5F1B and ATP5F1C and ATP5F1D and ATP5F1E and ATP5PB and ATP5MC3 and ATP5ME and ATP5PF and ATP5PO and ATP5MF) or (ATP5PD and ATP5MG and ATP5MGL and DMAC2L and NSF and ATP5F1A and ATP5F1B and ATP5F1C and ATP5F1D and ATP5F1E and ATP5PB and ATP5MC3 and ATP5ME and ATP5PF and ATP5PO and ATP5MF) or (ATP5PD and ATP5MG and ATP5MGL and DMAC2L and NSF and ATP5F1A and ATP5F1B and ATP5F1C and ATP5F1D and ATP5F1E and ATP5PB and ATP5MC1 and ATP5ME and ATP5PF and ATP5PO and ATP5MF) or (ATP5PD and ATP5MG and ATP5MGL and DMAC2L and NSF and ATP5F1A and ATP5F1B and ATP5F1C and ATP5F1D and ATP5F1E and ATP5PB and ATP5MC1 and ATP5ME and ATP5PF and ATP5PO and ATP5MF) or (ATP5PD and ATP5MG and ATP5MGL and DMAC2L and NSF and ATP5F1A and ATP5F1B and ATP5F1C and ATP5F1D and ATP5F1E and ATP5PB and ATP5MC1 and ATP5ME and ATP5PF and ATP5PO and ATP5MF) or (ATP5PD and ATP5MG and ATP5MGL and DMAC2L and NSF and ATP5F1A and ATP5F1B and ATP5F1C and

Subsystem: Oxidative Phosphorylation